A KEGG organism pathway
Organism: Serratia marcescens subsp. marcescens Db11 (Prokaryotes > Bacteria > Enterobacteria > Serratia)
The steps and any description are KEGG's general ones. This genome's genes are matched to them by orthology.

Reactions:
  L-Tyrosine <=> 3-(4-Hydroxyphenyl)pyruvate. L-Tyrosine + 2-Oxoglutarate <=> 3-(4-Hydroxyphenyl)pyruvate + L-Glutamate (R00734, EC 2.6.1.1, 2.6.1.57, 2.6.1.9). Catalysed by aspartate aminotransferase: aspC (SMDB11_1013); histidinol-phosphate aminotransferase: hisC (SMDB11_0885); aromatic-amino-acid transaminase: tyrB (SMDB11_3699), SMDB11_2360.
  Prephenate => 3-(4-Hydroxyphenyl)pyruvate. Prephenate + NAD+ <=> 3-(4-Hydroxyphenyl)pyruvate + CO2 + NADH + H+ (R01728, EC 1.3.1.12). Catalysed by chorismate mutase / prephenate dehydrogenase: tyrA (SMDB11_0180).

Name of this pathway: Novobiocin biosynthesis - Serratia marcescens subsp. marcescens Db11
KEGG pathway smac00401
Class: Metabolism > Biosynthesis of other secondary metabolites
